One subsystem of v4.1.2 (Halion1/dFBA-Y.lipo), a genome-scale metabolic model of Yarrowia lipolytica: 279 reactions and 200 genes (part 1 of 2).

reaction | equation | compartment | EC | gene rule | PMID
2-deoxy-D-arabino-heptulosonate 7-phosphate synthetase | D-erythrose 4-phosphate + H2O + phosphoenolpyruvate -> 7-phospho-2-dehydro-3-deoxy-D-arabino-heptonic acid + phosphate | mitochondrion | 2.5.1.54 | YALI0B20020g or YALI0C06952g | -
2-oxo-4-methyl-3-carboxypentanoate decarboxylation | (2S)-2-isopropyl-3-oxosuccinate + H+ -> 4-methyl-2-oxopentanoate + carbon dioxide | cytoplasm | 2.6.1.42 | YALI0F19910g | -
4-methyl-2-oxopentanoate decarboxylase | 4-methyl-2-oxopentanoate + H+ -> 3-methylbutanal + carbon dioxide | cytoplasm | 4.1.1.- | YALI0D10131g | 12902239
aldehyde dehydrogenase (isoamyl alcohol, NAD) | 3-methylbutanal + H+ + NADH -> isoamylol + NAD | cytoplasm | 1.1.1.-, 1.1.1.1, 1.1.1.284 | YALI0A15147g or YALI0A16379g or YALI0D25630g or YALI0E07766g or YALI0E17787g or YALI0F09603g | 12702265
leucine transaminase | 2-oxoglutarate + L-leucine <-> 4-methyl-2-oxopentanoate + L-glutamate | cytoplasm | 2.6.1.42 | YALI0F19910g | 9748245
2-aminoadipate transaminase | 2-oxoadipic acid + L-glutamate <-> 2-oxoglutarate + L-2-aminoadipate | cytoplasm | 2.6.1.39, 2.6.1.57, 2.6.1.7 | YALI0E08360g or YALI0E20977g or YALI0E28787g | 10714900, 19342587
aspartate transaminase | 2-oxoglutarate + L-aspartate <-> L-glutamate + oxaloacetate | cytoplasm | 2.6.1.1 | YALI0B02178g or YALI0F29337g | 1859361
glutamate 5-kinase | ATP + L-glutamate -> ADP + L-gamma-glutamyl phosphate | cytoplasm | 2.7.2.11 | YALI0A19206g | -
glutamate-5-semialdehyde dehydrogenase | H+ + L-gamma-glutamyl phosphate + NADPH -> L-glutamic 5-semialdehyde + NADP(+) + phosphate | cytoplasm | 1.2.1.41 | YALI0E30481g | -
aldehyde dehydrogenase (acetaldehyde, NADP) | acetaldehyde + H2O + NADP(+) -> acetate + 2 H+ + NADPH | cytoplasm | 1.2.1.4 | YALI0C03025g or YALI0D07942g or YALI0E00264g or YALI0F04444g | 15256563
acetyl-CoA synthetase | acetate + ATP + coenzyme A -> acetyl-CoA + AMP + diphosphate | cytoplasm | 6.2.1.1 | YALI0F05962g | 8910545
acetyl-CoA C-acetyltransferase | 2 acetyl-CoA -> acetoacetyl-CoA + coenzyme A | cytoplasm | 2.3.1.9 | YALI0B08536g or YALI0E11099g | -
hydroxymethylglutaryl CoA synthase | acetoacetyl-CoA + acetyl-CoA + H2O -> 3-hydroxy-3-methylglutaryl-CoA + coenzyme A + H+ | cytoplasm | 2.3.3.10 | YALI0F30481g | -
hydroxymethylglutaryl CoA reductase | 3-hydroxy-3-methylglutaryl-CoA + 2 H+ + 2 NADPH -> (R)-mevalonate + coenzyme A + 2 NADP(+) | cytoplasm | 1.1.1.34 | YALI0E04807g | -
mevalonate kinase (atp) | (R)-mevalonate + ATP -> (R)-5-phosphomevalonic acid + ADP + H+ | cytoplasm | 2.7.1.36 | YALI0B16038g | -
phosphomevalonate kinase | (R)-5-phosphomevalonic acid + ATP -> (R)-5-diphosphomevalonic acid + ADP | cytoplasm | 2.7.4.2 | YALI0E06193g | -
mevalonate pyrophoshate decarboxylase | (R)-5-diphosphomevalonic acid + ATP -> ADP + carbon dioxide + isopentenyl diphosphate + phosphate | cytoplasm | 4.1.1.33 | YALI0F05632g | -
dimethylallyltranstransferase | isopentenyl diphosphate + prenyl diphosphate -> diphosphate + geranyl diphosphate | cytoplasm | 2.5.1.1, 2.5.1.10 | YALI0E05753g | -
geranyltranstransferase | geranyl diphosphate + isopentenyl diphosphate -> farnesyl diphosphate + diphosphate | cytoplasm | 2.5.1.1, 2.5.1.10 | YALI0E05753g | -
farnesyltranstransferase | farnesyl diphosphate + isopentenyl diphosphate -> geranylgeranyl diphosphate + diphosphate | cytoplasm | 2.5.1.-, 2.5.1.1, 2.5.1.10, 2.5.1.29 | YALI0D17050g | 7665600
squalene synthase | 2 farnesyl diphosphate + H+ + NADPH -> 2 diphosphate + NADP(+) + squalene | cytoplasm | 2.5.1.21 | YALI0A10076g | -
aldehyde dehydrogenase (indole-3-acetaldehyde, NADP) | H2O + indol-3-ylacetaldehyde + NADP(+) -> 2 H+ + indole-3-acetate + NADPH | cytoplasm | 1.2.1.4 | YALI0C03025g or YALI0D07942g or YALI0E00264g or YALI0F04444g | -
C-3 sterol dehydrogenase | NADP(+) + zymosterol intermediate 1c -> carbon dioxide + H+ + NADPH + zymosterol intermediate 2 | cytoplasm | 1.1.1.170 | YALI0C22165g | 22194828
C-3 sterol keto reductase (zymosterol) | H+ + NADPH + zymosterol intermediate 2 -> NADP(+) + zymosterol | cytoplasm | 1.1.1.270 | YALI0B17644g | -
glucose 6-phosphate dehydrogenase | D-glucose 6-phosphate + NADP(+) -> 6-O-phosphono-D-glucono-1,5-lactone + H+ + NADPH | cytoplasm | 1.1.1.49 | YALI0E22649g | 2269430
6-phosphogluconolactonase | 6-O-phosphono-D-glucono-1,5-lactone + H2O -> 6-phospho-D-gluconate + H+ | cytoplasm | 3.1.1.31 | YALI0C19085g or YALI0E11671g | 14454532
phosphogluconate dehydrogenase | 6-phospho-D-gluconate + NADP(+) -> carbon dioxide + D-ribulose 5-phosphate + NADPH | cytoplasm | 1.1.1.44 | YALI0B15598g | 24626
ribose-5-phosphate isomerase | D-ribulose 5-phosphate <-> ribose-5-phosphate | cytoplasm | 5.3.1.6 | YALI0B06941g | 9763699
phosphopentomutase | alpha-D-ribose 1-phosphate <-> ribose-5-phosphate | cytoplasm | 5.4.2.2, 5.4.2.7 | YALI0E02090g or YALI0E02244g | -
phosphoribosylpyrophosphate synthetase | ATP + ribose-5-phosphate -> AMP + H+ + PRPP | cytoplasm | 2.7.6.1 | (YALI0E32351g and YALI0B00836g) or (YALI0F25047g and YALI0B13552g) | 10212224
anthranilate phosphoribosyltransferase | anthranilate + PRPP -> diphosphate + N-(5-phospho-beta-D-ribosyl)anthranilate | cytoplasm | 2.4.2.18 | YALI0D27170g | -
phosphoribosylanthranilate isomerase | N-(5-phospho-beta-D-ribosyl)anthranilate -> 1-(2-carboxyphenylamino)-1-deoxy-D-ribulose 5-phosphate | cytoplasm | 5.3.1.24 | YALI0B07667g | 348687
indole-3-glycerol-phosphate synthase | 1-(2-carboxyphenylamino)-1-deoxy-D-ribulose 5-phosphate + H+ -> 1-C-(indol-3-yl)glycerol 3-phosphate + carbon dioxide + H2O | cytoplasm | 4.1.1.48, 4.1.3.27 | YALI0D11110g | 6323449
tryptophan synthase (indoleglycerol phosphate) | 1-C-(indol-3-yl)glycerol 3-phosphate + L-serine -> glyceraldehyde 3-phosphate + H2O + L-tryptophan | cytoplasm | 4.2.1.20 | YALI0F24893g | 6342605
fructose-bisphosphate aldolase | D-fructose 1,6-bisphosphate <-> dihydroxyacetone phosphate + glyceraldehyde 3-phosphate | cytoplasm | 4.1.2.13 | YALI0E26004g | 8435847
D-fructose 1-phosphate D-glyceraldehyde-3-phosphate-lyase | D-fructose 1-phosphate <-> D-glyceraldehyde + dihydroxyacetone phosphate | cytoplasm | 4.1.2.13 | YALI0E26004g | -
sedoheptulose 1,7-bisphosphate D-glyceraldehyde-3-phosphate-lyase | sedoheptulose 1,7-bisphosphate <-> D-erythrose 4-phosphate + dihydroxyacetone phosphate | cytoplasm | 4.1.2.13 | YALI0E26004g | -
3-deoxy-D-arabino-heptulosonate 7-phosphate synthetase | D-erythrose 4-phosphate + H2O + phosphoenolpyruvate -> 7-phospho-2-dehydro-3-deoxy-D-arabino-heptonic acid + phosphate | cytoplasm | 2.5.1.54 | YALI0B20020g or YALI0C06952g | 2880280
3-dehydroquinate synthase | 7-phospho-2-dehydro-3-deoxy-D-arabino-heptonic acid -> 3-dehydroquinate + phosphate | cytoplasm | 1.1.1.25, 2.5.1.19, 2.7.1.71, 4.2.1.10, 4.2.3.4 | YALI0F12639g | 6355828
3-dehydroquinate dehydratase | 3-dehydroquinate -> 3-dehydroshikimate + H2O | cytoplasm | 1.1.1.25, 2.5.1.19, 2.7.1.71, 4.2.1.10, 4.2.3.4 | YALI0F12639g | -
shikimate dehydrogenase | 3-dehydroshikimate + H+ + NADPH -> NADP(+) + shikimate | cytoplasm | 1.1.1.25, 2.5.1.19, 2.7.1.71, 4.2.1.10, 4.2.3.4 | YALI0F12639g | 6355828
isocitrate dehydrogenase (NADP) | isocitrate + NADP(+) -> 2-oxoglutarate + carbon dioxide + NADPH | cytoplasm | 1.1.1.42 | YALI0F04095g | 9175438
glutamate synthase (NADH2) | 2-oxoglutarate + H+ + L-glutamine + NADH -> 2 L-glutamate + NAD | cytoplasm | 1.4.1.14 | YALI0B19998g | 9657994
histidinol-phosphate transaminase | 3-(imidazol-4-yl)-2-oxopropyl dihydrogen phosphate + L-glutamate -> 2-oxoglutarate + L-histidinol phosphate | cytoplasm | 2.6.1.9 | YALI0E01254g | -
isoleucine transaminase | 2-oxoglutarate + L-isoleucine <-> (S)-3-methyl-2-oxopentanoate + L-glutamate | cytoplasm | 2.6.1.42 | YALI0F19910g | 8798704
3-methyl-2-oxopentanoate decarboxylase | (S)-3-methyl-2-oxopentanoate + H+ -> 2-methylbutanal + carbon dioxide | cytoplasm | 4.1.1.-, 4.1.1.1, 4.1.1.43, 4.1.1.74 | YALI0D06930g or YALI0D10131g | 12902239
aldehyde dehydrogenase (2-methylbutanol, NAD) | 2-methylbutanal + H+ + NADH -> 2-methylbutanol + NAD | cytoplasm | 1.1.1.-, 1.1.1.1, 1.1.1.284 | YALI0A15147g or YALI0A16379g or YALI0D25630g or YALI0E07766g or YALI0E17787g or YALI0F09603g | 12702265
aldehyde dehydrogenase (2-methylbutanol, NADP) | 2-methylbutanal + H+ + NADPH -> 2-methylbutanol + NADP(+) | cytoplasm | 1.1.1.-, 1.1.1.2 | YALI0A15906g or YALI0B07117g or YALI0B21780g or YALI0C09119g or YALI0C13508g or YALI0D04092g or YALI0E18348g or YALI0F06974g or YALI0F18590g | 12210903, 12423374
prephenate dehydrogenase (NADP) | NADP(+) + prephenate -> 3-(4-hydroxyphenyl)pyruvate + carbon dioxide + NADPH | cytoplasm | 1.3.1.13 | YALI0F17644g | 2697638
tyrosine transaminase | 3-(4-hydroxyphenyl)pyruvate + L-glutamate <-> 2-oxoglutarate + L-tyrosine | cytoplasm | 2.6.1.39, 2.6.1.57 | YALI0E20977g | 9491082, 9491083
L-erythro-4-hydroxyglutamate:2-oxoglutarate aminotransferase | 2-oxoglutarate + erythro-4-hydroxy-L-glutamic acid -> L-glutamate + 4-hydroxy-2-oxoglutarate | cytoplasm | 2.6.1.1 | YALI0B02178g or YALI0F29337g | -
phenylalanine transaminase | 2-oxoglutarate + L-phenylalanine <-> keto-phenylpyruvate + L-glutamate | cytoplasm | 2.6.1.39, 2.6.1.57 | YALI0E20977g | 9491082, 9491083
phenylalanine transaminase | L-phenylalanine + pyruvate <-> keto-phenylpyruvate + L-alanine | cytoplasm | 2.6.1.57, 2.6.1.7 | YALI0C05258g | 9491082, 9491083
tryptophan transaminase | keto-phenylpyruvate + L-tryptophan -> indole-3-pyruvate + L-phenylalanine | cytoplasm | 2.6.1.57, 2.6.1.7 | YALI0C05258g | 9491082, 9491083
indole-3-pyruvate decarboxylase | H+ + indole-3-pyruvate -> carbon dioxide + indol-3-ylacetaldehyde | cytoplasm | 4.1.1.-, 4.1.1.1, 4.1.1.43, 4.1.1.74 | YALI0D06930g or YALI0D10131g | 12902239
aldehyde dehydrogenase (tryptophol, NAD) | H+ + indol-3-ylacetaldehyde + NADH -> NAD + tryptophol | cytoplasm | 1.1.1.-, 1.1.1.1, 1.1.1.284 | YALI0A15147g or YALI0A16379g or YALI0D25630g or YALI0E07766g or YALI0E17787g or YALI0F09603g | 12702265
alanine glyoxylate aminotransferase | glyoxylate + L-alanine -> L-glycine + pyruvate | cytoplasm | 2.6.1.44 | YALI0E16643g | -
glycine hydroxymethyltransferase | L-serine + THF <-> 5,10-methylenetetrahydrofolate + H2O + L-glycine | cytoplasm | 2.1.2.1 | YALI0D22484g or YALI0E16346g | 8852837
phosphoribosylglycinamidine synthetase | 5-phosphoribosylamine + ATP + L-glycine -> 5-phospho-ribosyl-glycineamide + ADP + H+ + phosphate | cytoplasm | 6.3.3.1, 6.3.4.13 | YALI0F21010g | -
glycinamide ribotide transformylase | 10-formyl-THF + 5-phospho-ribosyl-glycineamide -> 5'-phosphoribosyl-N-formylglycineamide + H+ + THF | cytoplasm | 2.1.2.2 | YALI0D03069g | -
5'-phosphoribosylformyl glycinamidine synthetase | 5'-phosphoribosyl-N-formylglycineamide + ATP + H2O + L-glutamine -> 5'-phosphoribosyl-N-formylglycineamidine + ADP + H+ + L-glutamate + phosphate | cytoplasm | 6.3.5.3 | YALI0F30019g | -
phopshoribosylaminoimidazole synthetase | 5'-phosphoribosyl-N-formylglycineamidine + ATP -> 5'-phosphoribosyl-5-aminoimidazole + ADP + 2 H+ + phosphate | cytoplasm | 6.3.3.1, 6.3.4.13 | YALI0F21010g | -
phosphoserine transaminase | 3-phospho-hydroxypyruvate + L-glutamate -> 2-oxoglutarate + 3-phospho-serine | cytoplasm | 2.6.1.52 | YALI0F06468g | 8017107
ornithine transaminase | 2-oxoglutarate + ornithine -> L-glutamate + L-glutamic 5-semialdehyde | cytoplasm | 2.6.1.13 | YALI0C04433g | -
saccharopine dehydrogenase (NADP, L-glutamate forming) | H+ + L-allysine + L-glutamate + NADPH -> H2O + L-saccharopine + NADP(+) | cytoplasm | 1.5.1.10 | YALI0D22891g | 3123231
saccharopine dehydrogenase (NAD, L-lysine forming) | H2O + L-saccharopine + NAD -> 2-oxoglutarate + H+ + L-lysine + NADH | cytoplasm | 1.5.1.7 | YALI0B15444g | 3928261
tryptophan transaminase | 2-oxoglutarate + L-tryptophan -> indole-3-pyruvate + L-glutamate | cytoplasm | 2.6.1.39, 2.6.1.57 | YALI0E20977g | 9491082, 9491083
valine transaminase | 2-oxoglutarate + L-valine <-> 3-methyl-2-oxobutanoate + L-glutamate | cytoplasm | 2.6.1.42 | YALI0F19910g | 9748245
3-methyl-2-oxobutanoate decarboxylase | 3-methyl-2-oxobutanoate + H+ -> carbon dioxide + isobutyraldehyde | cytoplasm | 4.1.1.-, 4.1.1.1, 4.1.1.43, 4.1.1.74 | YALI0D06930g or YALI0D10131g | 12902239
aldehyde dehydrogenase (isobutyl alcohol, NAD) | H+ + isobutyraldehyde + NADH -> isobutanol + NAD | cytoplasm | 1.1.1.-, 1.1.1.1, 1.1.1.284 | YALI0A15147g or YALI0A16379g or YALI0D25630g or YALI0E07766g or YALI0E17787g or YALI0F09603g | 12702265
phosphoserine phosphatase (L-serine) | 3-phospho-serine + H2O -> L-serine + phosphate | cytoplasm | 3.1.3.3 | YALI0B20438g | 1326413
cystathionine beta-synthase | L-homocysteine + L-serine -> H2O + L-cystathionine | cytoplasm | 4.2.1.22 | YALI0E09108g | 10766767
cystathionine g-lyase | H2O + L-cystathionine -> 2-oxobutanoate + ammonium + L-cysteine | cytoplasm | 4.4.1.1 | YALI0D00605g or YALI0F05874g | 1577698
cystathionine gamma-synthase | L-cysteine + O-acetyl-L-homoserine -> acetate + H+ + L-cystathionine | cytoplasm | 2.5.1.48 | YALI0D17402g | 10821189
O-succinylhomoserine lyase (L-cysteine) | L-cysteine + O-succinyl-L-homoserine <-> H+ + L-cystathionine + succinate | cytoplasm | 4.4.1.1 | YALI0D00605g or YALI0F05874g | 8511969
L-serine deaminase | L-serine -> ammonium + pyruvate | cytoplasm | 4.3.1.17, 4.3.1.19 | YALI0E10307g | 2194168
pyruvate decarboxylase | H+ + pyruvate -> acetaldehyde + carbon dioxide | cytoplasm | 4.1.1.-, 4.1.1.1, 4.1.1.43, 4.1.1.74 | YALI0D06930g or YALI0D10131g | -
acetaldehyde condensation | 2 acetaldehyde -> (R)-acetoin | cytoplasm | 4.1.1.-, 4.1.1.1, 4.1.1.43, 4.1.1.74 | YALI0D06930g or YALI0D10131g | 12902239
pyruvate decarboxylase (acetoin-forming) | acetaldehyde + H+ + pyruvate -> (R)-acetoin + carbon dioxide | cytoplasm | 4.1.1.-, 4.1.1.1, 4.1.1.43, 4.1.1.74 | YALI0D06930g or YALI0D10131g | 12902239
alcohol dehydrogenase, (acetaldehyde to ethanol) | acetaldehyde + H+ + NADH -> ethanol + NAD | cytoplasm | 1.1.1.1 | YALI0A15147g or YALI0A16379g or YALI0D25630g or YALI0E07766g or YALI0E17787g | 12499363
alcohol dehydrogenase (ethanol to acetaldehyde) | ethanol + NAD -> acetaldehyde + H+ + NADH | cytoplasm | 1.1.1.1 | YALI0A15147g or YALI0A16379g or YALI0D25630g or YALI0E07766g or YALI0E17787g | 12702265
tyrosine transaminase | 3-(4-hydroxyphenyl)pyruvate + L-alanine <-> L-tyrosine + pyruvate | cytoplasm | 2.6.1.57, 2.6.1.7 | YALI0C05258g | 9491082, 9491083
phosphoribosylaminoimidazolecarboxamide formyltransferase | 10-formyl-THF + AICAR <-> phosphoribosyl-formamido-carboxamide + THF | cytoplasm | 2.1.2.3, 3.5.4.10 | YALI0D24409g | -
inosine monophosphate cyclohydrolase | phosphoribosyl-formamido-carboxamide <-> H2O + IMP | cytoplasm | 2.1.2.3, 3.5.4.10 | YALI0D24409g | -
shikimate kinase | ATP + shikimate -> 3-phosphoshikimic acid + ADP + H+ | cytoplasm | 1.1.1.25, 2.5.1.19, 2.7.1.71, 4.2.1.10, 4.2.3.4 | YALI0F12639g | 6355828
3-phosphoshikimate 1-carboxyvinyltransferase | 3-phosphoshikimic acid + phosphoenolpyruvate -> 5-O-(1-carboxyvinyl)-3-phosphoshikimic acid + phosphate | cytoplasm | 1.1.1.25, 2.5.1.19, 2.7.1.71, 4.2.1.10, 4.2.3.4 | YALI0F12639g | 6355828
chorismate synthase | 5-O-(1-carboxyvinyl)-3-phosphoshikimic acid -> chorismate + phosphate | cytoplasm | 4.2.3.5 | YALI0D17930g | 8971708
anthranilate synthase | chorismate + L-glutamine -> anthranilate + H+ + L-glutamate + pyruvate | cytoplasm | 4.1.3.27 | YALI0E14751g and YALI0D11110g | 8001582
chorismate mutase | chorismate -> prephenate | cytoplasm | 5.4.99.5 | YALI0E17479g | 3027508
prephenate dehydratase | H+ + prephenate -> carbon dioxide + H2O + keto-phenylpyruvate | cytoplasm | 4.2.1.51 | YALI0B17336g | 7502583
transaldolase | glyceraldehyde 3-phosphate + sedoheptulose 7-phosphate <-> D-erythrose 4-phosphate + D-fructose 6-phosphate | cytoplasm | 2.2.1.2 | YALI0F15587g | 8300619
transketolase 2 | D-erythrose 4-phosphate + D-xylulose 5-phosphate <-> D-fructose 6-phosphate + glyceraldehyde 3-phosphate | cytoplasm | 2.2.1.1 | YALI0E06479g | -
glucose-6-phosphate isomerase | D-glucose 6-phosphate <-> D-fructose 6-phosphate | cytoplasm | 5.3.1.9 | YALI0F07711g | 8435847
glutamine-fructose-6-phosphate transaminase | D-fructose 6-phosphate + L-glutamine -> alpha-D-glucosamine 6-phosphate + L-glutamate | cytoplasm | 2.6.1.16 | YALI0B21428g | 2656689
phosphoglucosamine mutase | alpha-D-glucosamine 1-phosphate <-> alpha-D-glucosamine 6-phosphate | cytoplasm | 5.4.2.3 | YALI0E29579g | 8174553
mannose-6-phosphate isomerase | D-mannose 6-phosphate <-> D-fructose 6-phosphate | cytoplasm | 5.3.1.8 | YALI0B18348g | -
phosphofructokinase | ATP + D-fructose 6-phosphate -> ADP + D-fructose 1,6-bisphosphate + H+ | cytoplasm | 2.7.1.11 | YALI0D16357g and YALI0D16357g | 3007939
fructose-bisphosphatase | D-fructose 1,6-bisphosphate + H2O -> D-fructose 6-phosphate + phosphate | cytoplasm | 3.1.3.11 | YALI0A15972g | -
glyceraldehyde-3-phosphate dehydrogenase | glyceraldehyde 3-phosphate + NAD + phosphate <-> 1,3-bisphospho-D-glycerate + H+ + NADH | cytoplasm | 1.2.1.12 | YALI0C06369g | 3905788
diphosphoglyceromutase | 1,3-bisphospho-D-glycerate <-> 2,3-bisphospho-D-glyceric acid + H+ | cytoplasm | 5.4.2.11 | YALI0B02728g | 6313356
phosphoglycerate kinase | 1,3-bisphospho-D-glycerate + ADP <-> 3-phosphoglycerate + ATP | cytoplasm | 2.7.2.3 | YALI0D12400g | 6347186
phosphoglycerate dehydrogenase | 3-phosphoglycerate + NAD -> 3-phospho-hydroxypyruvate + H+ + NADH | cytoplasm | 1.1.1.399, 1.1.1.95 | YALI0F09966g | 12525494
phosphoglycerate mutase | 3-phosphoglycerate <-> 2-phospho-D-glyceric acid | cytoplasm | 5.4.2.11 | YALI0B02728g | 3033435
enolase | 2-phospho-D-glyceric acid <-> H2O + phosphoenolpyruvate | cytoplasm | 4.2.1.11 | YALI0F16819g | 7520111
pyruvate kinase | ADP + H+ + phosphoenolpyruvate -> ATP + pyruvate | cytoplasm | 2.7.1.40 | YALI0F09185g | 6185493
transketolase 1 | D-xylulose 5-phosphate + ribose-5-phosphate <-> glyceraldehyde 3-phosphate + sedoheptulose 7-phosphate | cytoplasm | 2.2.1.1 | YALI0E06479g | 8268320
triose-phosphate isomerase | dihydroxyacetone phosphate <-> glyceraldehyde 3-phosphate | cytoplasm | 5.3.1.1 | YALI0F05214g | 6759603
phosphofructokinase (s7p) | ATP + sedoheptulose 7-phosphate -> ADP + H+ + sedoheptulose 1,7-bisphosphate | cytoplasm | 2.7.1.11 | YALI0D16357g and YALI0D16357g | -
sedoheptulose bisphosphatase | sedoheptulose 1,7-bisphosphate -> phosphate + sedoheptulose 7-phosphate | cytoplasm | 3.1.3.37 | YALI0D09229g | 21663798, 22672422
phosphoribosylpyrophosphate amidotransferase | H2O + L-glutamine + PRPP -> 5-phosphoribosylamine + diphosphate + L-glutamate | cytoplasm | 2.4.2.14 | YALI0B15304g | -
ribulose 5-phosphate 3-epimerase | D-ribulose 5-phosphate <-> D-xylulose 5-phosphate | cytoplasm | 5.1.3.1 | YALI0C11880g | 9032985
S-adenosyl-methionine delta-24-sterol-c-methyltransferase | S-adenosyl-L-methionine + zymosterol -> fecosterol + H+ + S-adenosyl-L-homocysteine | cytoplasm | 2.1.1.41 | YALI0F08701g | -
C-8 sterol isomerase | fecosterol -> episterol | cytoplasm | 5.-.-.- | YALI0B17204g or YALI0E32065g | -
C-5 sterol desaturase | episterol + H+ + NADPH + oxygen -> ergosta-5,7,24(28)-trien-3beta-ol + 2 H2O + NADP(+) | cytoplasm | 1.14.19.20 | YALI0D20878g | -
C-22 sterol desaturase (NADP) | ergosta-5,7,24(28)-trien-3beta-ol + H+ + NADPH + oxygen -> ergosta-5,7,22,24(28)-tetraen-3beta-ol + 2 H2O + NADP(+) | cytoplasm | 1.14.19.41 | YALI0A18062g | -
isopentenyl-diphosphate D-isomerase | isopentenyl diphosphate <-> prenyl diphosphate | cytoplasm | 5.3.3.2 | YALI0F04015g | -
mevalonate kinase (ctp) | (R)-mevalonate + CTP -> (R)-5-phosphomevalonic acid + CDP + H+ | cytoplasm | 2.7.1.36 | YALI0B16038g | -
nucleoside diphosphate kinase | ATP + CDP -> ADP + CTP | cytoplasm | 2.7.4.6 | YALI0F09229g | -
mevalonate kinase (gtp) | (R)-mevalonate + GTP -> (R)-5-phosphomevalonic acid + GDP + H+ | cytoplasm | 2.7.1.36 | YALI0B16038g | -
mevalonate kinase (UTP) | (R)-mevalonate + UTP -> (R)-5-phosphomevalonic acid + H+ + UDP | cytoplasm | 2.7.1.36 | YALI0B16038g | -
homoserine O-trans-acetylase | acetyl-CoA + L-homoserine -> coenzyme A + O-acetyl-L-homoserine | cytoplasm | 2.3.1.31 | YALI0E00836g | 16232856
O-acetylhomoserine (thiol)-lyase | methanethiol + O-acetyl-L-homoserine -> acetate + H+ + L-methionine | cytoplasm | 2.5.1.47, 2.5.1.49 | YALI0D25168g | 15042590
O-acetylhomoserine (thiol)-lyase | hydrogen sulfide + O-acetyl-L-homoserine -> acetate + H+ + L-homocysteine | cytoplasm | 2.5.1.47, 2.5.1.49 | YALI0D25168g | 15042590
malate dehydrogenase, cytoplasmic | (S)-malate + NAD <-> H+ + NADH + oxaloacetate | cytoplasm | 1.1.1.37 | YALI0E14190g | 11914276
phosphoenolpyruvate carboxykinase | ATP + oxaloacetate -> ADP + carbon dioxide + phosphoenolpyruvate | cytoplasm | 4.1.1.49 | YALI0C16995g | -
L-aminoadipate-semialdehyde dehydrogenase (NADPH) | ATP + H+ + L-2-aminoadipate + NADPH -> AMP + diphosphate + L-allysine + NADP(+) | cytoplasm | 1.2.1.31, 1.2.1.95, 2.7.8.7 | YALI0E06457g and YALI0E09306g | 3928261
2-oxo-4-methyl-3-carboxypentanoate decarboxylation | (2S)-2-isopropyl-3-oxosuccinate + H+ -> 4-methyl-2-oxopentanoate + carbon dioxide | mitochondrion | 2.6.1.42 | YALI0D01265g | -
leucine transaminase | 2-oxoglutarate + L-leucine <-> 4-methyl-2-oxopentanoate + L-glutamate | mitochondrion | 2.6.1.42 | YALI0D01265g | 8798704
acteylornithine transaminase | 2-acetamido-5-oxopentanoate + L-glutamate -> 2-oxoglutarate + N(2)-acetyl-L-ornithine | mitochondrion | 2.6.1.11 | YALI0D22847g | -
isoleucine transaminase | 2-oxoglutarate + L-isoleucine <-> (S)-3-methyl-2-oxopentanoate + L-glutamate | mitochondrion | 2.6.1.42 | YALI0D01265g | 8798704
aspartate transaminase | L-glutamate + oxaloacetate -> 2-oxoglutarate + L-aspartate | mitochondrion | 2.6.1.1 | YALI0B02178g or YALI0F29337g | 1482685
L-erythro-4-hydroxyglutamate:2-oxoglutarate aminotransferase | 2-oxoglutarate + erythro-4-hydroxy-L-glutamic acid -> L-glutamate + 4-hydroxy-2-oxoglutarate | mitochondrion | 2.6.1.1 | YALI0B02178g or YALI0F29337g | -
N-acteylglutamate synthase | acetyl-CoA + L-glutamate -> coenzyme A + H+ + N-acetyl-L-glutamate | mitochondrion | 2.3.1.1, 2.3.1.35 | YALI0E13057g | -
acetylglutamate kinase | ATP + N-acetyl-L-glutamate -> ADP + N-acetyl-L-gamma-glutamyl phosphate | mitochondrion | 1.2.1.38, 2.7.2.8 | YALI0B17666g | -
N-acetyl-g-glutamyl-phosphate reductase | H+ + N-acetyl-L-gamma-glutamyl phosphate + NADPH -> 2-acetamido-5-oxopentanoate + NADP(+) + phosphate | mitochondrion | 1.2.1.38, 2.7.2.8 | YALI0B17666g | -
aldehyde dehydrogenase (acetylaldehyde, NADP) | acetaldehyde + H2O + NADP(+) -> acetate + 2 H+ + NADPH | mitochondrion | 1.2.1.5 | YALI0C03025g or YALI0D07942g or YALI0E00264g or YALI0F04444g | 15256563
acetyl-CoA synthetase | acetate + ATP + coenzyme A -> acetyl-CoA + AMP + diphosphate | mitochondrion | 6.2.1.1 | YALI0F05962g | -
acetyl-CoA C-acetyltransferase | 2 acetyl-CoA -> acetoacetyl-CoA + coenzyme A | mitochondrion | 2.3.1.9 | YALI0B08536g or YALI0E11099g | -
hydroxymethylglutaryl CoA synthase | acetoacetyl-CoA + acetyl-CoA + H2O -> 3-hydroxy-3-methylglutaryl-CoA + coenzyme A + H+ | mitochondrion | 2.3.3.10 | YALI0F30481g | -

Subsystem: Biosynthesis of antibiotics